Cylindrospermopsis_SEED_model (TZhang-ui/cyanobacteria-thermal-boundaries): Anthocyanin biosynthesis
Organism: an organism or community that the file does not name
6 reactions and 1 gene.
The model file names no subsystems; reactions are grouped by the subsystem or pathway that their identifiers have in BiGG, VMH, KEGG or MetaCyc, so a group may be only a fragment of its pathway.

1. hydroxycinnamoyl CoA anthocyanidin 3 5 diglucoside 5 O glucoside 6 O hydroxycinnamoyltransferase, EC 2.3.1.153
   4-Coumaroyl-CoA + Pelargonin <=> CoA + Pelargonidin 3-O-beta-D-glucoside 5-O-(6-coumaroyl-beta-D-glucoside)  (cytosol_0)
   Genes: HGD76_00585

2. hydroxycinnamoyl CoA anthocyanidin 3 5 diglucoside 5 O glucoside 6 O hydroxycinnamoyltransferase, EC 2.3.1.153
   Caffeoyl-CoA + Cyanin <=> CoA + Cyanidin 3-glucoside 5-caffeoylglucoside  (cytosol_0)
   Genes: HGD76_00585

3. hydroxycinnamoyl CoA anthocyanidin 3 5 diglucoside 5 O glucoside 6 O hydroxycinnamoyltransferase, EC 2.3.1.153
   Caffeoyl-CoA + Delphin <=> CoA + Delphinidin 3-glucoside 5-caffoyl-glucoside  (cytosol_0)
   Genes: HGD76_00585

4. hydroxycinnamoyl CoA anthocyanidin 3 5 diglucoside 5 O glucoside 6 O hydroxycinnamoyltransferase, EC 2.3.1.153
   4-Coumaroyl-CoA + Delphin <=> CoA + Delphinidin 3-O-beta-D-glucoside 5-O-(6-coumaroyl-beta-D-glucoside)  (cytosol_0)
   Genes: HGD76_00585

5. hydroxycinnamoyl CoA anthocyanidin 3 5 diglucoside 5 O glucoside 6 O hydroxycinnamoyltransferase, EC 2.3.1.153
   Caffeoyl-CoA + Pelargonin <=> CoA + Pelargonidin 3-glucoside 5-caffeoylglucoside  (cytosol_0)
   Genes: HGD76_00585

6. hydroxycinnamoyl CoA anthocyanidin 3 5 diglucoside 5 O glucoside 6 O hydroxycinnamoyltransferase, EC 2.3.1.153
   4-Coumaroyl-CoA + Cyanin <=> CoA + Cyanidin 3-O-beta-D-glucoside 5-O-(6-coumaroyl-beta-D-glucoside)  (cytosol_0)
   Genes: HGD76_00585